Pathway: Chloroalkane and chloroalkene degradation - Lactiplantibacillus plantarum B21
KEGG pathway lpb00625
Organism: Lactiplantibacillus plantarum B21 (Prokaryotes > Bacteria > Bacilli > Lactiplantibacillus)
The steps and any description are KEGG's general ones. This genome's genes are matched to them by orthology.
Class: Metabolism > Xenobiotics biodegradation and metabolism

Reactions
  Chloroacetic acid => Glycolate. Chloroacetic acid + H2O <=> Glycolate + Hydrochloric acid (R05287, EC 3.8.1.2). Catalysed by 2-haloacid dehalogenase: SH83_11945.
  trans-3-Chloro-2-propene-1-ol => trans-3-Chloroallyl aldehyde. trans-3-Chloro-2-propene-1-ol + NAD+ <=> trans-3-Chloroallyl aldehyde + NADH + H+ (R05233, EC 1.1.1.1). Catalysed by acetaldehyde dehydrogenase / alcohol dehydrogenase: SH83_15205.
  cis-3-Chloro-2-propene-1-ol => cis-3-Chloroallyl aldehyde. cis-3-Chloro-2-propene-1-ol + NAD+ <=> cis-3-Chloroallyl aldehyde + NADH + H+ (R05234, EC 1.1.1.1). Catalysed by acetaldehyde dehydrogenase / alcohol dehydrogenase: SH83_15205.
